Propanoate metabolism in Falsihalocynthiibacter arcticus
Subsystem of KBase model GCF_000812665.2, a genome-scale metabolic model of Falsihalocynthiibacter arcticus. It holds 8 reactions and 8 genes.
The model file names no subsystems; reactions are grouped by the subsystem or pathway that their identifiers have in BiGG, VMH, KEGG or MetaCyc, so a group may be only a fragment of its pathway.

1. 2-Methyl-3-oxopropanoate:NAD+ oxidoreductase (CoA-propanoylating) (rxn00671_c0), EC 1.2.1.27
   NAD + CoA + 3-Oxo-2-methylpropanoate ⇌ NADH + CO2 + Propionyl-CoA  (cytosol)
   Genes: RC74_RS15215

2. propanoyl-CoA:phosphate propanoyltransferase (rxn00670_c0), EC 2.3.1.-, 2.3.1.222, 2.3.1.8
   Phosphate + Propionyl-CoA ⇌ CoA + Propionyl phosphate  (cytosol)
   Genes: RC74_RS05650

3. ATP:propanoate phosphotransferase (rxn00985_c0), EC 2.7.2.1, 2.7.2.15
   ATP + Propionate ⇌ ADP + Propionyl phosphate  (cytosol)
   Genes: RC74_RS11230 and RC74_RS05655

4. Propanoate:CoA ligase (ADP-forming) (rxn00669_c0), EC 6.2.1.13
   ATP + CoA + Propionate ⇌ ADP + Phosphate + Propionyl-CoA  (cytosol)
   Genes: RC74_RS21200 and RC74_RS20000 and RC74_RS02180

5. glycerone-phosphate phosphate-lyase (methylglyoxal-forming) (rxn00748_c0), EC 4.2.3.3
   Glycerone-phosphate → Phosphate + 2-Oxopropanal  (cytosol)
   Genes: RC74_RS09245

6. ATP:propanoate adenylyltransferase (rxn00986_c0), EC 6.2.1.1, 6.2.1.17
   PPi + Propionyladenylate → ATP + Propionate  (cytosol)
   Genes: RC74_RS21200 and RC74_RS20000 and RC74_RS02180

7. Propionyladenylate:CoA propionyltransferase (rxn00675_c0), EC 6.2.1.1, 6.2.1.17
   CoA + Propionyladenylate → AMP + H+ + Propionyl-CoA  (cytosol)
   Genes: RC74_RS21200 and RC74_RS20000 and RC74_RS02180

8. propanoyl-CoA:formate C-propanoyltransferase (rxn04794_c0), EC 2.3.1.-, 2.3.1.54
   CoA + 2-Oxobutyrate → Formate + Propionyl-CoA  (cytosol)